Glyoxylate Metabolism in Ochrobactrum anthropi ATCC 49188
Subsystem of EMBL GEMs Ochrobactrum anthropi ATCC 49188, a genome-scale metabolic model of Ochrobactrum anthropi ATCC 49188. It holds 3 reactions and 5 genes.
The model file names no subsystems; reactions are grouped by the subsystem or pathway that their identifiers have in BiGG, VMH, KEGG or MetaCyc, so a group may be only a fragment of its pathway.

1. Glyoxalate carboligase, EC 4.1.1.47
   2 Glyoxylate + H+ -> 2-Hydroxy-3-oxopropanoate + CO2  (cytosol)
   Genes: WP_012090745.1

2. Glycolate dehydrogenase (NAD), EC 1.1.1.79
   Glyoxylate + H+ + NADH -> Glycolate + NAD+  (cytosol)
   Genes: IR196_RS22620 or WP_011983113.1 or WP_012091456.1 or WP_012093119.1

3. Glycolate dehydrogenase (NADP), EC 1.1.1.79
   Glyoxylate + H+ + NADPH -> Glycolate + NADP+  (cytosol)
   Genes: IR196_RS22620 or WP_011983113.1 or WP_012091456.1 or WP_012093119.1